One subsystem of Path2Models BMID000000140612, a genome-scale metabolic model of Rhodobacter sphaeroides (strain ATCC 17023 / 2.4.1 / NCIB 8253 / DSM 158): 19 reactions and 26 genes.
The model assigns no subsystems; reactions are grouped by the KEGG pathway of their KEGG reaction, so a group may be only a fragment of its pathway. Arrows are two-way because the pipeline did not curate directions.

1. Nicotinamide amidohydrolase, EC 3.5.1.19
   H2O + nicotinamide ⇌ NH4(+) + nicotinate  (intracellular)
   Genes: RSP_1368 or MetaCyc_GJAS_3654_MONOMER or MetaCyc_GJAS_74_MONOMER or MetaCyc_GJAS_3049_MONOMER

2. Nicotinate D-ribonucleoside:orthophosphate ribosyltransferase, EC 2.4.2.1
   H(+) + nicotinate + alpha-D-ribose 1-phosphate(2-) ⇌ beta-D-ribosylnicotinate + phosphate  (intracellular)
   Genes: RSP_2207

3. Nicotinate D-ribonucleotide phosphohydrolase, EC 3.1.3.5
   nicotinate beta-D-ribonucleotide + H2O ⇌ beta-D-ribosylnicotinate + phosphate  (intracellular)
   Genes: RSP_0955 or RSP_2545

4. Nicotinate D-ribonucleotide:diphosphate phosphoribosyltransferase, EC 2.4.2.11
   H(+) + nicotinate + 5-phosphoribosyl diphosphate ⇌ diphosphate(3-) + nicotinate beta-D-ribonucleotide  (intracellular)
   Genes: RSP_1367 or MetaCyc_GJAS_3048_MONOMER

5. Deamino-NAD+ nucleotidohydrolase, EC 3.6.1.22, 3.6.1.9
   H2O + deamido-NAD(2-) ⇌ 2 H(+) + AMP + nicotinate beta-D-ribonucleotide  (intracellular)
   Genes: RSP_0708

6. ATP:nicotinamide-nucleotide adenylyltransferase, EC 2.7.7.1, 2.7.7.18
   H(+) + nicotinate beta-D-ribonucleotide + ATP ⇌ diphosphate(3-) + deamido-NAD(2-)  (intracellular)
   Genes: RSP_0586 or MetaCyc_GJAS_2247_MONOMER

7. deamido-NAD+:ammonia ligase (AMP-forming), EC 6.3.1.5, 6.3.5.1
   H(+) + diphosphate(3-) + AMP + NAD(+) ⇌ NH4(+) + ATP + deamido-NAD(2-)  (intracellular)
   Genes: RSP_2333 or MetaCyc_GJAS_415_MONOMER or MetaCyc_GJAS_946_MONOMER

8. Deamido-NAD+:L-glutamine amido-ligase (AMP-forming), EC 6.3.1.5, 6.3.5.1
   H2O + ATP + deamido-NAD(2-) + L-glutamine zwitterion ⇌ H(+) + diphosphate(3-) + AMP + NAD(+) + L-glutamate  (intracellular)
   Genes: RSP_2333 or MetaCyc_GJAS_946_MONOMER

9. NAD+ phosphohydrolase, EC 3.6.1.22, 3.6.1.9, 6.5.1.2
   H2O + NAD(+) ⇌ 2 H(+) + AMP + beta-nicotinamide D-ribonucleotide  (intracellular)
   Genes: RSP_0708 or MetaCyc_GJAS_2632_MONOMER

10. ATP:nicotinamide-nucleotide adenylyltransferase, EC 2.7.7.1, 2.7.7.18
   H(+) + ATP + beta-nicotinamide D-ribonucleotide ⇌ diphosphate(3-) + NAD(+)  (intracellular)
   Genes: RSP_0586

11. ATP:NAD+ 2'-phosphotransferase, EC 2.7.1.23
   H(+) + NADP(+) + ADP ⇌ ATP + NAD(+)  (intracellular)
   Genes: RSP_0825 or RSP_0239 or RSP_0240 or MetaCyc_GJAS_2495_MONOMER

12. NADPH:NAD+ oxidoreductase, EC 1.6.1.1, 1.6.1.2
   NADPH + NAD(+) ⇌ NADH(2-) + NADP(+)  (intracellular)
   Genes: RSP_0239 or RSP_0240 or RSP_0825 or MetaCyc_GJAS_1895_MONOMER or MetaCyc_GJAS_1896_MONOMER

13. NADP+ 2'-phosphohydrolase, EC 3.1.3.-
   H2O + NADP(+) ⇌ NAD(+) + phosphate  (intracellular)

14. Nicotinate-nucleotide:pyrophosphate phosphoribosyltransferase (carboxylating), EC 2.4.2.19
   2 H(+) + 5-phosphoribosyl diphosphate + quinolinate(2-) ⇌ diphosphate(3-) + CO(2) + nicotinate beta-D-ribonucleotide  (intracellular)
   Genes: MetaCyc_GJAS_4095_MONOMER

15. Nicotinamide ribonucleotide phosphohydrolase, EC 3.1.3.5
   H2O + beta-nicotinamide D-ribonucleotide ⇌ beta-nicotinamide D-riboside + phosphate  (intracellular)
   Genes: RSP_0955 or RSP_2545 or MetaCyc_GJAS_1164_MONOMER or MetaCyc_GJAS_2632_MONOMER

16. N-ribosylnicotinamide ribohydrolase, EC 3.2.2.1, 3.2.2.3
   H(+) + nicotinamide + beta-D-ribose ⇌ beta-nicotinamide D-riboside + H2O  (intracellular)
   Genes: RSP_2914

17. N-Ribosylnicotinamide:orthophosphate ribosyltransferase, EC 2.4.2.1
   H(+) + nicotinamide + alpha-D-ribose 1-phosphate(2-) ⇌ beta-nicotinamide D-riboside + phosphate  (intracellular)
   Genes: RSP_2207

18. L-aspartate:oxygen oxidoreductase, EC 1.4.3.16
   H(+) + hydrogen peroxide + Iminoaspartate ⇌ dioxygen + L-aspartate(1-)  (intracellular)
   Genes: MetaCyc_GJAS_3283_MONOMER

19. glycerone phosphate:iminosuccinate alkyltransferase (cyclizing), EC 2.5.1.72
   Iminoaspartate + glycerone phosphate ⇌ 2 H2O + quinolinate(2-) + phosphate  (intracellular)

Subsystem: Nicotinate and nicotinamide metabolism